One subsystem of 146 (SBRG/bigg_models), a genome-scale metabolic model of an organism or community that the file does not name: 23 reactions and 24 genes.

reaction | equation | compartment | EC | gene rule | PMID
3-deoxy-D-arabino-heptulosonate 7-phosphate synthetase | D-Erythrose 4-phosphate + H2O + Phosphoenolpyruvate => 2-Dehydro-3-deoxy-D-arabino-heptonate 7-phosphate + Phosphate | cytosol | 2.5.1.54 | ECSE_2885 or ECSE_0807 or ECSE_1829 | -
3-dehydroquinate synthase | 2-Dehydro-3-deoxy-D-arabino-heptonate 7-phosphate => 3-Dehydroquinate + Phosphate | cytosol | 4.2.3.4 | ECSE_3650 | -
3-dehydroquinate dehydratase, irreversible | 3-Dehydroquinate => H2O + 3-Dehydroshikimate | cytosol | 4.2.1.10 | ECSE_1816 | -
Shikimate dehydrogenase | H+ + 3-Dehydroshikimate + NADPH <=> Shikimate + NADP+ | cytosol | 1.1.1.25, 1.1.1.282 | ECSE_1815 or ECSE_3556 | -
Shikimate kinase | ATP + Shikimate => Shikimate 5-phosphate + H+ + ADP | cytosol | 2.7.1.71 | ECSE_3651 or ECSE_0409 | -
3-phosphoshikimate 1-carboxyvinyltransferase | Shikimate 5-phosphate + Phosphoenolpyruvate <=> 5-O-(1-Carboxyvinyl)-3-phosphoshikimate + Phosphate | cytosol | 2.5.1.19 | ECSE_0967 | -
Chorismate synthase | 5-O-(1-Carboxyvinyl)-3-phosphoshikimate => chorismate + Phosphate | cytosol | 4.2.3.5 | ECSE_2638 | -
Anthranilate synthase | chorismate + L-Glutamine => L-Glutamate + H+ + Anthranilate + Pyruvate | cytosol | 4.1.3.27 | ECSE_1312 and ECSE_1313 | -
Acetyl-CoA:anthranilate acetyltransferase | Anthranilate + Acetyl-CoA => N-Acetylanthranilate + CoA | cytosol | - | ECSE_1552 | -
Anthranilate phosphoribosyltransferase | Anthranilate + 5-Phospho-alpha-D-ribose 1-diphosphate => N-(5-Phospho-D-ribosyl)anthranilate + Diphosphate | cytosol | 2.4.2.18 | ECSE_1312 | -
Phosphoribosylanthranilate isomerase (irreversible) | N-(5-Phospho-D-ribosyl)anthranilate => 1-(2-Carboxyphenylamino)-1-deoxy-D-ribulose 5-phosphate | cytosol | 5.3.1.24 | ECSE_1311 | -
Indole-3-glycerol-phosphate synthase | H+ + 1-(2-Carboxyphenylamino)-1-deoxy-D-ribulose 5-phosphate => CO2 + H2O + C'-(3-Indolyl)-glycerol 3-phosphate | cytosol | 4.1.1.48 | ECSE_1311 | -
Tryptophan synthase (indoleglycerol phosphate) | C'-(3-Indolyl)-glycerol 3-phosphate + L-Serine => Glyceraldehyde 3-phosphate + H2O + L-Tryptophan | cytosol | 4.2.1.20 | ECSE_1309 and ECSE_1310 | -
Tryptophanase (L-tryptophan) | L-Tryptophan + H2O <=> Ammonium + Indole + Pyruvate | cytosol | 4.1.99.1 | ECSE_3994 | -
Tryptophan synthase (indole) | Indole + L-Serine => L-Tryptophan + H2O | cytosol | 4.2.1.122, 4.2.1.20 | ECSE_1309 and ECSE_1310 | -
Tryptophan synthase (indoleglycerol phosphate) | C'-(3-Indolyl)-glycerol 3-phosphate => Glyceraldehyde 3-phosphate + Indole | cytosol | 4.1.2.8, 4.2.1.20 | ECSE_1309 and ECSE_1310 | -
Phenylalanine transaminase | L-Phenylalanine + 2-Oxoglutarate <=> L-Glutamate + Phenylpyruvate | cytosol | 2.6.1.1, 2.6.1.5, 2.6.1.57 | ECSE_4347 or ECSE_0987 or ECSE_4053 | -
Tyrosine transaminase | L-Tyrosine + 2-Oxoglutarate <=> 3-(4-Hydroxyphenyl)pyruvate + L-Glutamate | cytosol | 2.6.1.1, 2.6.1.5, 2.6.1.57 | ECSE_4347 or ECSE_0987 | -
Chorismate mutase | chorismate => Prephenate | cytosol | 5.4.99.5 | ECSE_2883 or ECSE_2884 | -
Prephenate dehydrogenase | Prephenate + NAD+ => 3-(4-Hydroxyphenyl)pyruvate + CO2 + NADH | cytosol | 1.3.1.12 | ECSE_2884 | -
Prephenate dehydratase | Prephenate + H+ => H2O + CO2 + Phenylpyruvate | cytosol | 4.2.1.51, 4.2.1.91 | ECSE_2883 | -
Quinate dehydrogenase | NAD+ + Quinate <=> NADH + 2 H+ + 3-Dehydroquinate | cytosol | 1.1.1.24, 1.1.1.282 | ECSE_1815 | -
Phospho-L-tyrosine phosphatase (periplasmic) | Phosphotyrosine + H2O => Phosphate + L-Tyrosine | periplasm | - | ECSE_4349 | -

Subsystem: Tyrosine, Tryptophan, and Phenylalanine Metabolism